TCA cycle in an organism or community that the file does not name
Subsystem of GCF_900116735.1 (pascalaldo/bigg_models_data), a genome-scale metabolic model of an organism or community that the file does not name. It holds 3 reactions and 2 genes.
The model file names no subsystems; reactions are grouped by the subsystem or pathway that their identifiers have in BiGG, VMH, KEGG or MetaCyc, so a group may be only a fragment of its pathway.

1. Pyruvate carboxylase, EC 6.4.1.1
   ATP + Bicarbonate + Pyruvate => ADP + H+ + Oxaloacetate + Phosphate  (cytosol)
   Genes: CLOINNGCF_900116735_21390

2. Pyruvate dehydrogenase (dihydrolipoamide dehydrogenase) reversible, EC 1.8.1.4
   Dihydrolipoamide + Nicotinamide adenine dinucleotide => H+ + Lipoamide + Nicotinamide adenine dinucleotide - reduced  (cytosol)
   Genes: CLOINNGCF_900116735_01970

3. Oxoglutarate dehydrogenase (lipoamide), EC 1.2.4.2
   2-Oxoglutarate + H+ + Lipoamide <=> CO2 + S Succinyldihydrolipoamide  (cytosol)

Genes: CLOINNGCF_900116735_21390, CLOINNGCF_900116735_01970